Organism: Saccharomyces cerevisiae S288C
Source: YMDB

Reactions of these enzymes among the pathway's metabolites
1. PA(14:0/16:1(9Z)) + Hydrogen Ion + Cytidine triphosphate => Pyrophosphate + CDP-DG(14:0/16:1(9Z)); enzyme: Phosphatidate cytidylyltransferase (CDS1), Phosphatidate cytidylyltransferase, mitochondrial (TAM41)
2. CDP-DG(14:0/16:1(9Z)) + Glycerol 3-phosphate => PGP(14:0/16:1(9Z)) + Hydrogen Ion + Cytidine monophosphate; enzyme: CDP-diacylglycerol--glycerol-3-phosphate 3-phosphatidyltransferase (PGS1)
3. PGP(14:0/16:1(9Z)) + Water => Phosphate + PG(14:0/16:1(9Z)); enzyme: Phosphatidylglycerophosphatase GEP4, mitochondrial (GEP4)
4. PG(14:0/16:1(9Z)) + CDP-DG(14:0/16:1(11Z)) => Cytidine monophosphate + Hydrogen Ion + CL(14:0/16:1(9Z)/14:0/16:1(11Z)); enzyme: Cardiolipin synthase (CRD1)
5. CL(14:0/16:1(9Z)/14:0/16:1(11Z)) => 1-MLCL(0:0/16:0/16:0/16:0); enzyme: Cld1p (N1P9W4)
6. 2-MLCL(16:0/16:0/16:0/0:0) => CL(14:0/16:1(9Z)/14:0/16:1(11Z)); enzyme: Taz1p (N1NWI7)

Proteins
Probable 1-acyl-sn-glycerol-3-phosphate acyltransferase (SLC1, YDL052C, P33333); Glycerol-3-phosphate O-acyltransferase 1 (GPT1, YBL011W, P32784); Glycerol-3-phosphate O-acyltransferase 2 (GPT2, YKR067W, P36148); Lysophospholipid acyltransferase (ALE1, YOR175C, Q08548); CDP-diacylglycerol--glycerol-3-phosphate 3-phosphatidyltransferase (PGS1, YCL004W, P25578); Phosphatidate cytidylyltransferase (CDS1, YBR029C, P38221); Cardiolipin synthase (CRD1, YDL142C, Q07560); Lipase 5 (TGL5, YOR081C, Q12043); Lipase 4 (TGL4, YKR089C, P36165); Phosphatidylglycerophosphatase GEP4, mitochondrial (GEP4, YHR100C, P38812); Taz1p (N1NWI7); Cld1p (N1P9W4); Mitochondrial distribution and morphology protein 35 (MDM35, YKL053C-A, O60200); Mitochondrial distribution and morphology protein 10 (MDM10, YAL010C, P18409); Maintenance of mitochondrial morphology protein 1 (MMM1, YLL006W, P41800); Mitochondrial distribution and morphology protein 34 (MDM34, YGL219C, P53083); Phosphatidate cytidylyltransferase, mitochondrial (TAM41, YGR046W, P53230); Protein UPS1, mitochondrial (UPS1, YLR193C, Q05776); Lysophosphatidic acid:oleoyl-CoA acyltransferase 1 (LOA1, YPR139C, Q06508); Mitochondrial distribution and morphology protein 12 (MDM12, YOL009C, Q92328)

Metabolites
Coenzyme A; Glycerol 3-phosphate; Pyrophosphate; LPA(16:0/0:0); Cytidine triphosphate; Palmityl-CoA; Dihydroxyacetone phosphate; Cytidine monophosphate; NADPH; NADP; hexadec-2-enoyl-CoA; palmitoyl-CoA; hydron; water; phosphate; PA(14:0/16:1(9Z)); PA(16:0/16:1(9Z)); CL(14:0/16:1(9Z)/14:0/16:1(11Z)); 1-MLCL(0:0/16:0/16:0/16:0); 2-MLCL(16:0/16:0/16:0/0:0); CDP-DG(14:0/16:1(11Z)); CDP-DG(14:0/16:1(9Z)); PGP(14:0/16:1(9Z)); PG(14:0/16:1(9Z)); Glycerone phosphate

Pathway: Cardiolipin Biosynthesis CL(14:0/16:1(9Z)/14:0/16:1(11Z)) (PW009144)